Anthocyanin biosynthesis in Lactobacillus crispatus
Subsystem of Lactobacillus crispatus JV-V01 (Tjmoutinho/Lactobacillus), a genome-scale metabolic model of Lactobacillus crispatus. It holds 6 reactions and 1 gene.
The model file names no subsystems; reactions are grouped by the subsystem or pathway that their identifiers have in BiGG, VMH, KEGG or MetaCyc, so a group may be only a fragment of its pathway.

- 4-Coumaroyl-CoA + Pelargonin <=> CoA + Pelargonidin 3-O-beta-D-glucoside 5-O-(6-coumaroyl-beta-D-glucoside) in the cytosol. hydroxycinnamoyl-CoA:anthocyanidin 3,5-diglucoside 5-O-glucoside-6'''-O-hydroxycinnamoyltransferase (EC 2.3.1.153), encoded by 491076_._4_._peg_._221.
- Caffeoyl-CoA + Cyanin <=> CoA + Cyanidin 3-glucoside 5-caffeoylglucoside in the cytosol. hydroxycinnamoyl-CoA:anthocyanidin 3,5-diglucoside 5-O-glucoside-6'''-O-hydroxycinnamoyltransferase (EC 2.3.1.153), encoded by 491076_._4_._peg_._221.
- Caffeoyl-CoA + Delphin <=> CoA + Delphinidin 3-glucoside 5-caffoyl-glucoside in the cytosol. hydroxycinnamoyl-CoA:anthocyanidin 3,5-diglucoside 5-O-glucoside-6'''-O-hydroxycinnamoyltransferase (EC 2.3.1.153), encoded by 491076_._4_._peg_._221.
- 4-Coumaroyl-CoA + Delphin <=> CoA + Delphinidin 3-O-beta-D-glucoside 5-O-(6-coumaroyl-beta-D-glucoside) in the cytosol. hydroxycinnamoyl-CoA:anthocyanidin 3,5-diglucoside 5-O-glucoside-6'''-O-hydroxycinnamoyltransferase (EC 2.3.1.153), encoded by 491076_._4_._peg_._221.
- Caffeoyl-CoA + Pelargonin <=> CoA + Pelargonidin 3-glucoside 5-caffeoylglucoside in the cytosol. hydroxycinnamoyl-CoA:anthocyanidin 3,5-diglucoside 5-O-glucoside-6'''-O-hydroxycinnamoyltransferase (EC 2.3.1.153), encoded by 491076_._4_._peg_._221.
- 4-Coumaroyl-CoA + Cyanin <=> CoA + Cyanidin 3-O-beta-D-glucoside 5-O-(6-coumaroyl-beta-D-glucoside) in the cytosol. hydroxycinnamoyl-CoA:anthocyanidin 3,5-diglucoside 5-O-glucoside-6'''-O-hydroxycinnamoyltransferase (EC 2.3.1.153), encoded by 491076_._4_._peg_._221.